Glycine and Serine Metabolism in Achromobacter xylosoxidans
Subsystem of Achromobacter xylosoxidans GCA_016599195.1 (cristalzucsd/Achromobacter_xylosoxidans), a genome-scale metabolic model of Achromobacter xylosoxidans. It holds 18 reactions and 31 genes.
The model file names no subsystems; reactions are grouped by the subsystem or pathway that their identifiers have in BiGG, VMH, KEGG or MetaCyc, so a group may be only a fragment of its pathway.

reaction | equation | compartment | EC | gene rule | PMID
L-threonine dehydrogenase | L-Threonine + NAD+ → H+ + L-2-Amino-3-oxobutanoate + NADH | cytoplasm | 1.1.1.103 | G_MBK1981794__46__1 [MBK1981794.1] | -
Glycine C-acetyltransferase | Acetyl-CoA + Glycine ⇌ L-2-Amino-3-oxobutanoate + CoA | cytoplasm | 2.3.1.29, 2.3.1.37 | G_MBK1981606__46__1 [MBK1981606.1] | -
Glycerate kinase | ATP + (R)-Glycerate → D-Glycerate 2-phosphate + H+ + ADP | cytoplasm | 2.7.1.31, 2.7.1.165 | G_MBK1978127__46__1 [MBK1978127.1] | -
(S)-alpha-hydroxyglutarate dehydrogenase | NAD+ + (S)-2-Hydroxyglutarate ⇌ 2-Oxoglutarate + H+ + NADH | cytoplasm | 1.1.1.272, 1.1.1.399 | G_MBK1977714__46__1 [MBK1977714.1] | -
(R)-alpha-hydroxyglutarate dehydrogenase | NAD+ + (R)-2-Hydroxyglutarate ⇌ 2-Oxoglutarate + H+ + NADH | cytoplasm | - | G_MBK1977714__46__1 [MBK1977714.1] | -
Phospho-L-serine phosphatase (periplasmic) | H2O + O-Phospho-L-serine → L-Serine + Phosphate | periplasm | 3.1.3.3 | G_MBK1978164__46__1 [MBK1978164.1] or G_MBK1978493__46__1 [MBK1978493.1] or G_MBK1979832__46__1 [MBK1979832.1] | -
N-methyltryptophan oxidase | O2 + N-Methyltryptophan + H2O → Formaldehyde + L-Tryptophan + Hydrogen peroxide | cytoplasm | 1.5.3.2 | G_MBK1977266__46__1 [MBK1977266.1] or G_MBK1977250__46__1 [MBK1977250.1] or G_MBK1978806__46__1 [MBK1978806.1] or G_MBK1980071__46__1 [MBK1980071.1] | -
Phosphoglycerate dehydrogenase | 3-Phospho-D-glycerate + NAD+ → H+ + NADH + 3-Phosphohydroxypyruvate | cytoplasm | 1.1.1.95 | G_MBK1977252__46__1 [MBK1977252.1] or G_MBK1977596__46__1 [MBK1977596.1] or G_MBK1977693__46__1 [MBK1977693.1] or G_MBK1977714__46__1 [MBK1977714.1] or G_MBK1978028__46__1 [MBK1978028.1] or G_MBK1979368__46__1 [MBK1979368.1] or G_MBK1979981__46__1 [MBK1979981.1] or G_MBK1980616__46__1 [MBK1980616.1] or G_MBK1980945__46__1 [MBK1980945.1] or G_MBK1981003__46__1 [MBK1981003.1] | -
Phosphoserine transaminase | L-Glutamate + 3-Phosphohydroxypyruvate → 2-Oxoglutarate + O-Phospho-L-serine | cytoplasm | 2.6.1.52 | G_MBK1978710__46__1 [MBK1978710.1] | -
Phosphoserine phosphatase (L-serine) | O-Phospho-L-serine + H2O → L-Serine + Phosphate | cytoplasm | 3.1.3.3 | G_MBK1978164__46__1 [MBK1978164.1] or G_MBK1978493__46__1 [MBK1978493.1] or G_MBK1979832__46__1 [MBK1979832.1] | -
L-serine deaminase | L-Serine → Ammonium + Pyruvate | cytoplasm | 4.3.1.15, 4.3.1.19, 4.3.1.17 | G_MBK1978397__46__1 [MBK1978397.1] or G_MBK1978796__46__1 [MBK1978796.1] | -
Glycine hydroxymethyltransferase, reversible | L-Serine + 5,6,7,8-Tetrahydrofolate ⇌ 5,10-Methylenetetrahydrofolate + H2O + Glycine | cytoplasm | 2.1.2.1 | G_MBK1977906__46__1 [MBK1977906.1] or G_MBK1977906__46__1 [MBK1977906.1] | -
4-hydroxy-L-threonine aldolase | 4-Hydroxy-L-threonine ⇌ Glycine + Glycolaldehyde | cytoplasm | - | G_MBK1978592__46__1 [MBK1978592.1] | -
L-serine dehydrogenase | L-Serine + NADP+ ⇌ H+ + 2-Aminomalonate semialdehyde + NADPH | cytoplasm | 1.1.1.276 | G_MBK1981761__46__1 [MBK1981761.1] | -
D-serine dehydrogenase | NADP+ + D-Serine ⇌ H+ + 2-Aminomalonate semialdehyde + NADPH | cytoplasm | - | G_MBK1977637__46__1 [MBK1977637.1] | -
D-serine deaminase | D-Serine → Ammonium + Pyruvate | cytoplasm | 4.3.1.18 | G_MBK1978365__46__1 [MBK1978365.1] | -
S-2-hydroxyglutarate oxidase | O2 + (S)-2-Hydroxyglutarate → 2-Oxoglutarate + Hydrogen peroxide | cytoplasm | - | G_MBK1978192__46__1 [MBK1978192.1] | -
Sarcosine oxidase | O2 + H2O + Sarcosine → Formaldehyde + Glycine + Hydrogen peroxide | cytoplasm | 1.5.3.1 | G_MBK1977265__46__1 [MBK1977265.1] or G_MBK1977249__46__1 [MBK1977249.1] | -

Genes: G_MBK1978397__46__1, G_MBK1978796__46__1, G_MBK1981794__46__1, G_MBK1977906__46__1, G_MBK1978127__46__1, G_MBK1978710__46__1, G_MBK1978164__46__1, G_MBK1978493__46__1, G_MBK1979832__46__1, G_MBK1977714__46__1, G_MBK1977266__46__1, G_MBK1977250__46__1, G_MBK1978806__46__1, G_MBK1980071__46__1, G_MBK1977252__46__1, G_MBK1977596__46__1, G_MBK1977693__46__1, G_MBK1978028__46__1, G_MBK1979368__46__1, G_MBK1979981__46__1, G_MBK1980616__46__1, G_MBK1980945__46__1, G_MBK1981003__46__1, G_MBK1978365__46__1, G_MBK1981761__46__1, G_MBK1978192__46__1, G_MBK1978592__46__1, G_MBK1981606__46__1, G_MBK1977265__46__1, G_MBK1977249__46__1, G_MBK1977637__46__1